One subsystem of Gut microbiome atlas model msp_0265, a genome-scale metabolic model of Faecalibacterium prausnitzii 7 (metagenomic species pangenome msp_0265): 12 reactions.
The model file names no subsystems; reactions are grouped by the subsystem or pathway that their identifiers have in BiGG, VMH, KEGG or MetaCyc, so a group may be only a fragment of its pathway.

- NADH + H+ + D-Glyceraldehyde → NAD + Glycerol in the cytosol. Glycerol:NAD+ oxidoreductase (EC 1.1.1.1, 1.1.1.2, 1.1.1.21, 1.1.1.72), no gene assigned.
- ATP + Glycerol → ADP + Glycerol-3-phosphate in the cytosol. ATP:glycerol 3-phosphotransferase (EC 2.7.1.30), no gene assigned.
- Glycerol-3-phosphate + Acyl-CoA → CoA + 1-Acyl-sn-glycerol 3-phosphate in the cytosol. acyl-CoA:sn-glycerol-3-phosphate 1-O-acyltransferase (EC 2.3.1.15), no gene assigned.
- 1-Acyl-sn-glycerol 3-phosphate + Acyl-CoA → CoA + 1,2-diacyl-sn-glycerol 3-phosphate in the cytosol. 1-acylglycerol-3-phosphate O-acyltransferase (EC 2.3.1.51), no gene assigned.
- NADPH + H+ + D-Glyceraldehyde → NADP + Glycerol in the cytosol. Glycerol:NADP+ oxidoreductase (EC 1.1.1.1, 1.1.1.2, 1.1.1.21, 1.1.1.72), no gene assigned.
- H2O + Glyceride → Carboxylic acid + H+ + Glycerol in the cytosol. Glycerol-ester acylhydrolase (EC 3.1.1.23, 3.1.1.79), no gene assigned.
- NADH + H+ + 3-Hydroxypropanal → NAD + 1,3-Propanediol in the cytosol. propane-1,3-diol:NAD+ 1-oxidoreductase (EC 1.1.1.202), no gene assigned.
- H2O + DGDG → Galactose + MGDG in the cytosol. Digalactosyl-diacylglycerol galactohydrolase (EC 3.2.1.22), no gene assigned.
- ATP + 1,2-Diacyl-sn-glycerol → ADP + 1,2-diacyl-sn-glycerol 3-phosphate in the cytosol. ATP:1,2-diacylglycerol 3-phosphotransferase (EC 2.7.1.107), no gene assigned.
- UDP-glucose + 1,2-Diacyl-sn-glycerol ⇌ UDP + Glcbeta1->3acyl2Gro in the cytosol. UDPglucose:1,2-diacylglycerol 3-D-glucosyltransferase (EC 2.4.1.157), no gene assigned.
- UDP-glucose + Glcbeta1->3acyl2Gro ⇌ UDP + Diglucosyl-diacylglycerol in the cytosol. Diglucosyl diacylglycerol synthase (EC 2.4.1.-), no gene assigned.
- Phosphatidylglycerol + Diglucosyl-diacylglycerol ⇌ 1,2-Diacyl-sn-glycerol + Glycerophosphoglycoglycerolipid in the cytosol. Phosphatidylglycerol:membrane-derived-oligosaccharide-D-glucose (EC 2.7.8.20), no gene assigned.

Subsystem: Glycerolipid metabolism